KBase model GCF_001038625.1: Porphyrin and chlorophyll metabolism
Organism: Clostridium carboxidivorans P7
33 reactions and 25 genes.
The model file names no subsystems; reactions are grouped by the subsystem or pathway that their identifiers have in BiGG, VMH, KEGG or MetaCyc, so a group may be only a fragment of its pathway.

- S-Adenosyl-L-methionine + Precorrin 2 ⇌ S-Adenosyl-homocysteine + H+ + Precorrin 3A in the cytosol. S-Adenosyl-L-methionine:precorrin-4 C20-methyltransferase (EC 2.1.1.130), encoded by Ccar_RS15405.
- S-Adenosyl-L-methionine + Cobalt-precorrin 4 ⇌ S-Adenosyl-homocysteine + H+ + Cobalt-precorrin 5 in the cytosol. cobalt-precorrin-4 methyltransferase (EC 2.1.1.133), encoded by Ccar_RS15400.
- S-Adenosyl-L-methionine + Precorrin 4 ⇌ S-Adenosyl-homocysteine + H+ + Precorrin 5 in the cytosol. S-adenosyl-L-methionine:precorrin-4 C11 methyltransferase (EC 2.1.1.133), encoded by Ccar_RS15400.
- S-Adenosyl-L-methionine + Precorrin 3B ⇌ S-Adenosyl-homocysteine + 2 H+ + Precorrin 4 in the cytosol. S-Adenosyl-L-methionine:precorrin-3B C17-methyltransferase (EC 2.1.1.131), encoded by Ccar_RS15390.
- S-Adenosyl-L-methionine + Cobalt-precorrin 3 ⇌ S-Adenosyl-homocysteine + Cobalt-precorrin 4 in the cytosol. precorrin-3B C17-methyltransferase (EC 2.1.1.131), encoded by Ccar_RS15390.
- ATP + H+ + Cob(I)yrinate diamide ⇌ Triphosphate + Adenosyl cobyrinate diamide in the cytosol. ATP:cob(I)yrinic acid-a,c-diamide Cobeta-adenosyltransferase (EC 2.5.1.17), encoded by Ccar_RS15370.
- ATP + H+ + Cobinamide ⇌ Triphosphate + Adenosyl cobinamide in the cytosol. ATP:cobinamide Cobeta-adenosyltransferase (EC 2.5.1.17), encoded by Ccar_RS15370.
- ATP + Adenosyl cobinamide ⇌ ADP + H+ + Adenosyl cobinamide phosphate in the cytosol. Adenosyl cobinamide kinase (EC 2.7.1.156), encoded by Ccar_RS18180.
- ATP + (R)-1-Aminopropan-2-yl phosphate + Adenosylcobyric acid ⇌ ADP + Phosphate + H+ + Adenosyl cobinamide phosphate in the cytosol. adenosylcobyric acid:(R)-1-aminopropan-2-yl phosphate ligase (EC 6.3.1.10), encoded by Ccar_RS15475.
- GTP + Adenosyl cobinamide phosphate ⇌ PPi + H+ + Adenosylcobinamide-GDP in the cytosol. Adenosyl cobinamide phosphate guanyltransferase (EC 2.7.7.62), encoded by Ccar_RS18180.
- alpha-Ribazole + Adenosylcobinamide-GDP ⇌ H+ + GMP + Calomide in the cytosol. Adenosylcobalamin 5'-phosphate synthase (EC 2.7.8.26), encoded by Ccar_RS18185.
- GTP + Adenosyl cobinamide ⇌ GDP + H+ + Adenosyl cobinamide phosphate in the cytosol. rxn04413 (EC 2.7.1.156), encoded by Ccar_RS18180.
- ATP + 1-Aminopropan-2-ol + Adenosylcobyric acid ⇌ ADP + Phosphate + H+ + Adenosyl cobinamide in the cytosol. adenosylcobyric acid:(R)-1-aminopropan-2-ol ligase (ADP-forming) (EC 6.3.1.10), encoded by Ccar_RS15475.
- 4 H2O + 4 ATP + 4 L-Glutamine + Adenosyl cobyrinate diamide ⇌ 4 ADP + 4 Phosphate + 4 L-Glutamate + 4 H+ + Adenosylcobyric acid in the cytosol. adenosylcobyric acid synthase (glutamine-hydrolysing) (EC 6.3.5.10), encoded by Ccar_RS15480.
- ATP + L-Glutamate + tRNA-Glu → PPi + AMP + H+ + L-Glutamyl-tRNA-Glu in the cytosol. L-Glutamate:tRNA(Glu) ligase (AMP-forming) (EC 6.1.1.17, 6.1.1.24), encoded by Ccar_RS02390.
- NADPH + H+ + L-Glutamyl-tRNA-Glu ⇌ NADP + L-Glutamate1-semialdehyde + tRNA-Glu in the cytosol. L-glutamate-semialdehyde: NADP+ oxidoreductase(L-glutamyl-tRNA(Glu)-forming) (EC 1.2.1.70), encoded by Ccar_RS15465.
- 5-Aminolevulinate ⇌ L-Glutamate1-semialdehyde in the cytosol. (S)-4-Amino-5-oxopentanoate 4,5-aminomutase (EC 5.4.3.8), encoded by Ccar_RS15440.
- 2 5-Aminolevulinate → 2 H2O + H+ + Porphobilinogen in the cytosol. 5-aminolevulinate hydro-lyase (adding 5-aminolevulinate and cyclizing; porphobilinogen-forming) (EC 4.2.1.24), encoded by Ccar_RS15445.
- H2O + 4 Porphobilinogen → 4 NH3 + Hydroxymethylbilane in the cytosol. porphobilinogen:(4-[2-carboxyethyl]-3-[carboxymethyl]pyrrol-2-yl)methyltransferase (hydrolysing) (EC 2.5.1.61, 4.3.1.8), encoded by Ccar_RS15455.
- Hydroxymethylbilane ⇌ H2O + UroporphyrinogenIII in the cytosol. Hydroxymethylbilane hydro-lyase(cyclizing) (EC 4.2.1.75), encoded by Ccar_RS15450.
- 4 H+ + UroporphyrinogenIII → 4 CO2 + CoproporphyrinogenIII in the cytosol. Uroporphyrinogen-III carboxy-lyase (EC 4.1.1.37), no gene assigned.
- O2 + 2 H+ + CoproporphyrinogenIII ⇌ 2 H2O + 2 CO2 + ProtoporphyrinogenIX in the cytosol. Coproporphyrinogen:oxygen oxidoreductase(decarboxylating) (EC 1.3.3.3), encoded by Ccar_RS23580.
- 3 O2 + 2 ProtoporphyrinogenIX → 6 H2O + 2 Protoporphyrin in the cytosol. Protoporphyrinogen-IX:oxygen oxidoreductase (EC 1.3.3.4), no gene assigned.
- Protoporphyrin + Fe2+ → Heme + 2 H+ in the cytosol. protoheme ferro-lyase (protoporphyrin-forming) (EC 4.99.1.1), no gene assigned.
- H+ + L-Threonine phosphate → CO2 + (R)-1-Aminopropan-2-yl phosphate in the cytosol. L-threonine-O-3-phosphate carboxy-lyase (EC 4.1.1.81), encoded by Ccar_RS15470.
- 2 H+ + Cobalt-precorrin 8 ⇌ Cobyrinate in the cytosol. precorrin-8X methylmutase (EC 5.4.1.2, 5.4.99.60), encoded by Ccar_RS15425.
- NAD + H+ + 2 Cbl ⇌ NADH + 2 Vitamin B12r in the cytosol. cob(I)alamin:NAD+ oxidoreductase (EC 1.16.1.4), encoded by Ccar_RS14675 and Ccar_RS18990 and Ccar_RS06110.
- Nicotinate ribonucleotide + Dimethylbenzimidazole ⇌ H+ + Niacin + alpha-Ribazole 5'-phosphate in the cytosol. Nicotinate-nucleotide:dimethylbenzimidazole phospho-D-ribosyltransferase (EC 2.4.2.21), encoded by Ccar_RS15430.
- H2O + alpha-Ribazole 5'-phosphate → Phosphate + alpha-Ribazole in the cytosol. alpha-ribazole 5-phosphate phosphatase (EC 3.1.3.73), encoded by Ccar_RS24820 and Ccar_RS18190.
- 2 H+ + Siroheme ⇌ Sirohydrochlorin + Fe2+ in the cytosol. S-Adenosyl-L-methionine:uroporphyrin-III C-methyltransferase (EC 4.99.1.4), encoded by Ccar_RS15460.
- Co2+ + Sirohydrochlorin ⇌ 2 H+ + Cobalt-precorrin 2 in the cytosol. sirohydrochlorin cobalt-lyase (EC 4.99.1.3), encoded by Ccar_RS15385.
- 3 H+ + Precorrin 8 ⇌ Hydrogenobyrinate in the cytosol. Precorrin 8X 11,12-methylmutase (EC 5.4.1.2, 5.4.99.61), encoded by Ccar_RS15425.
- NAD + Precorrin 2 → NADH + 2 H+ + Sirohydrochlorin in the cytosol. S-Adenosyl-L-methionine:uroporphyrin-III C-methyltransferase (EC 1.3.1.76), no gene assigned.

Genes: Ccar_RS15400, Ccar_RS15475, Ccar_RS15405, Ccar_RS15455, Ccar_RS15450, Ccar_RS15370, Ccar_RS02390, Ccar_RS15445, Ccar_RS15470, Ccar_RS18180, Ccar_RS15440, Ccar_RS15480, Ccar_RS15425, Ccar_RS14675, Ccar_RS18990, Ccar_RS06110, Ccar_RS15385, Ccar_RS24820, Ccar_RS18190, Ccar_RS23580, Ccar_RS18185, Ccar_RS15390, Ccar_RS15430, Ccar_RS15460, Ccar_RS15465